One subsystem of ecModel (SysBioChalmers/EnzymeConstrained_humanModels), a genome-scale metabolic model of Homo sapiens: 601 reactions and 130 genes (part 2 of 3).

220. (No5)
   2.8935e-08 prot_O43708 [extracellular] + pmet_HMR_6815 [cytosol] => dopaminochrome [cytosol] + GSH [cytosol]
   Genes: GSTZ1

221. (No6)
   2.8935e-08 prot_P0CG30 [extracellular] + pmet_HMR_6815 [cytosol] => dopaminochrome [cytosol] + GSH [cytosol]
   Genes: GSTT2B

222. (No7)
   2.8935e-08 prot_P09488 [extracellular] + pmet_HMR_6815 [cytosol] => dopaminochrome [cytosol] + GSH [cytosol]
   Genes: GSTM1

223. (No8)
   2.8935e-08 prot_P46439 [extracellular] + pmet_HMR_6815 [cytosol] => dopaminochrome [cytosol] + GSH [cytosol]
   Genes: GSTM5

224. (No9)
   2.8935e-08 prot_P21266 [extracellular] + pmet_HMR_6815 [cytosol] => dopaminochrome [cytosol] + GSH [cytosol]
   Genes: GSTM3

225. (No10)
   2.8935e-08 prot_O14880 [extracellular] + pmet_HMR_6815 [cytosol] => dopaminochrome [cytosol] + GSH [cytosol]
   Genes: MGST3

226. (No11)
   2.8935e-08 prot_P78417 [extracellular] + pmet_HMR_6815 [cytosol] => dopaminochrome [cytosol] + GSH [cytosol]
   Genes: GSTO1

227. (No12)
   2.8935e-08 prot_O60760 [extracellular] + pmet_HMR_6815 [cytosol] => dopaminochrome [cytosol] + GSH [cytosol]
   Genes: HPGDS

228. (No13)
   2.8935e-08 prot_Q03013 [extracellular] + pmet_HMR_6815 [cytosol] => dopaminochrome [cytosol] + GSH [cytosol]
   Genes: GSTM4

229. (No14)
   2.8935e-08 prot_O15217 [extracellular] + pmet_HMR_6815 [cytosol] => dopaminochrome [cytosol] + GSH [cytosol]
   Genes: GSTA4

230. (No15)
   2.8935e-08 prot_Q16772 [extracellular] + pmet_HMR_6815 [cytosol] => dopaminochrome [cytosol] + GSH [cytosol]
   Genes: GSTA3

231. (No16)
   2.8935e-08 prot_Q7RTV2 [extracellular] + pmet_HMR_6815 [cytosol] => dopaminochrome [cytosol] + GSH [cytosol]
   Genes: GSTA5

232. (No17)
   2.8935e-08 prot_Q9Y2Q3 [extracellular] + pmet_HMR_6815 [cytosol] => dopaminochrome [cytosol] + GSH [cytosol]
   Genes: GSTK1

233. (No18)
   2.8935e-08 prot_P28161 [extracellular] + pmet_HMR_6815 [cytosol] => dopaminochrome [cytosol] + GSH [cytosol]
   Genes: GSTM2

234. (No19)
   2.8935e-08 prot_P08263 [extracellular] + pmet_HMR_6815 [cytosol] => dopaminochrome [cytosol] + GSH [cytosol]
   Genes: GSTA1

235. (No20)
   2.8935e-08 prot_P09210 [extracellular] + pmet_HMR_6815 [cytosol] => dopaminochrome [cytosol] + GSH [cytosol]
   Genes: GSTA2

236. (reversible) (No2)
   2.0276e-07 prot_Q9H4Y5 [extracellular] + pmet_HMR_6815_REV [cytosol] => 5-S-glutathionyl-aminochrome reduced [cytosol]
   Genes: GSTO2

237. (reversible) (No3)
   2.0276e-07 prot_P09211 [extracellular] + pmet_HMR_6815_REV [cytosol] => 5-S-glutathionyl-aminochrome reduced [cytosol]
   Genes: GSTP1

238. (reversible) (No4)
   2.0276e-07 prot_Q99735 [extracellular] + pmet_HMR_6815_REV [cytosol] => 5-S-glutathionyl-aminochrome reduced [cytosol]
   Genes: MGST2

239. (reversible) (No5)
   2.0276e-07 prot_O43708 [extracellular] + pmet_HMR_6815_REV [cytosol] => 5-S-glutathionyl-aminochrome reduced [cytosol]
   Genes: GSTZ1

240. (reversible) (No6)
   2.0276e-07 prot_P0CG30 [extracellular] + pmet_HMR_6815_REV [cytosol] => 5-S-glutathionyl-aminochrome reduced [cytosol]
   Genes: GSTT2B

241. (reversible) (No7)
   2.0276e-07 prot_P09488 [extracellular] + pmet_HMR_6815_REV [cytosol] => 5-S-glutathionyl-aminochrome reduced [cytosol]
   Genes: GSTM1

242. (reversible) (No8)
   2.0276e-07 prot_P46439 [extracellular] + pmet_HMR_6815_REV [cytosol] => 5-S-glutathionyl-aminochrome reduced [cytosol]
   Genes: GSTM5

243. (reversible) (No9)
   2.0276e-07 prot_P21266 [extracellular] + pmet_HMR_6815_REV [cytosol] => 5-S-glutathionyl-aminochrome reduced [cytosol]
   Genes: GSTM3

244. (reversible) (No10)
   2.0276e-07 prot_O14880 [extracellular] + pmet_HMR_6815_REV [cytosol] => 5-S-glutathionyl-aminochrome reduced [cytosol]
   Genes: MGST3

245. (reversible) (No11)
   2.0276e-07 prot_P78417 [extracellular] + pmet_HMR_6815_REV [cytosol] => 5-S-glutathionyl-aminochrome reduced [cytosol]
   Genes: GSTO1

246. (reversible) (No12)
   2.0276e-07 prot_O60760 [extracellular] + pmet_HMR_6815_REV [cytosol] => 5-S-glutathionyl-aminochrome reduced [cytosol]
   Genes: HPGDS

247. (reversible) (No13)
   2.0276e-07 prot_Q03013 [extracellular] + pmet_HMR_6815_REV [cytosol] => 5-S-glutathionyl-aminochrome reduced [cytosol]
   Genes: GSTM4

248. (reversible) (No14)
   2.0276e-07 prot_O15217 [extracellular] + pmet_HMR_6815_REV [cytosol] => 5-S-glutathionyl-aminochrome reduced [cytosol]
   Genes: GSTA4

249. (reversible) (No15)
   2.0276e-07 prot_Q16772 [extracellular] + pmet_HMR_6815_REV [cytosol] => 5-S-glutathionyl-aminochrome reduced [cytosol]
   Genes: GSTA3

250. (reversible) (No16)
   2.0276e-07 prot_Q7RTV2 [extracellular] + pmet_HMR_6815_REV [cytosol] => 5-S-glutathionyl-aminochrome reduced [cytosol]
   Genes: GSTA5

251. (reversible) (No17)
   2.0276e-07 prot_Q9Y2Q3 [extracellular] + pmet_HMR_6815_REV [cytosol] => 5-S-glutathionyl-aminochrome reduced [cytosol]
   Genes: GSTK1

252. (reversible) (No18)
   2.0276e-07 prot_P28161 [extracellular] + pmet_HMR_6815_REV [cytosol] => 5-S-glutathionyl-aminochrome reduced [cytosol]
   Genes: GSTM2

253. (reversible) (No19)
   2.0276e-07 prot_P08263 [extracellular] + pmet_HMR_6815_REV [cytosol] => 5-S-glutathionyl-aminochrome reduced [cytosol]
   Genes: GSTA1

254. (reversible) (No20)
   2.0276e-07 prot_P09210 [extracellular] + pmet_HMR_6815_REV [cytosol] => 5-S-glutathionyl-aminochrome reduced [cytosol]
   Genes: GSTA2

255. (reversible) (No2)
   8.0283e-06 prot_P07202 [extracellular] + pmet_HMR_6813_REV [cytosol] => dopaminochrome [cytosol] + 2 H+ [cytosol] + H2O [cytosol]
   Genes: TPO

256. (reversible) (No3)
   2.9026e-07 prot_P30041 [extracellular] + pmet_HMR_6813_REV [cytosol] => dopaminochrome [cytosol] + 2 H+ [cytosol] + H2O [cytosol]
   Genes: PRDX6

257. (reversible) (No4)
   4.5314e-05 prot_P11678 [extracellular] + pmet_HMR_6813_REV [cytosol] => dopaminochrome [cytosol] + 2 H+ [cytosol] + H2O [cytosol]
   Genes: EPX

258. (reversible) (No5)
   4.5314e-05 prot_P22079 [extracellular] + pmet_HMR_6813_REV [cytosol] => dopaminochrome [cytosol] + 2 H+ [cytosol] + H2O [cytosol]
   Genes: LPO

259. (No2)
   pmet_HMR_6811 [cytosol] + 2.8935e-08 prot_Q9H4Y5 [extracellular] => dopamine-O-quinone [cytosol] + GSH [cytosol]
   Genes: GSTO2

260. (No3)
   pmet_HMR_6811 [cytosol] + 2.8935e-08 prot_P09211 [extracellular] => dopamine-O-quinone [cytosol] + GSH [cytosol]
   Genes: GSTP1

261. (No4)
   pmet_HMR_6811 [cytosol] + 2.8935e-08 prot_Q99735 [extracellular] => dopamine-O-quinone [cytosol] + GSH [cytosol]
   Genes: MGST2

262. (No5)
   2.8935e-08 prot_O43708 [extracellular] + pmet_HMR_6811 [cytosol] => dopamine-O-quinone [cytosol] + GSH [cytosol]
   Genes: GSTZ1

263. (No6)
   pmet_HMR_6811 [cytosol] + 2.8935e-08 prot_P0CG30 [extracellular] => dopamine-O-quinone [cytosol] + GSH [cytosol]
   Genes: GSTT2B

264. (No7)
   pmet_HMR_6811 [cytosol] + 2.8935e-08 prot_P09488 [extracellular] => dopamine-O-quinone [cytosol] + GSH [cytosol]
   Genes: GSTM1

265. (No8)
   pmet_HMR_6811 [cytosol] + 2.8935e-08 prot_P46439 [extracellular] => dopamine-O-quinone [cytosol] + GSH [cytosol]
   Genes: GSTM5

266. (No9)
   pmet_HMR_6811 [cytosol] + 2.8935e-08 prot_P21266 [extracellular] => dopamine-O-quinone [cytosol] + GSH [cytosol]
   Genes: GSTM3

267. (No10)
   pmet_HMR_6811 [cytosol] + 2.8935e-08 prot_O14880 [extracellular] => dopamine-O-quinone [cytosol] + GSH [cytosol]
   Genes: MGST3

268. (No11)
   pmet_HMR_6811 [cytosol] + 2.8935e-08 prot_P78417 [extracellular] => dopamine-O-quinone [cytosol] + GSH [cytosol]
   Genes: GSTO1

269. (No12)
   pmet_HMR_6811 [cytosol] + 2.8935e-08 prot_O60760 [extracellular] => dopamine-O-quinone [cytosol] + GSH [cytosol]
   Genes: HPGDS

270. (No13)
   pmet_HMR_6811 [cytosol] + 2.8935e-08 prot_Q03013 [extracellular] => dopamine-O-quinone [cytosol] + GSH [cytosol]
   Genes: GSTM4

271. (No14)
   pmet_HMR_6811 [cytosol] + 2.8935e-08 prot_O15217 [extracellular] => dopamine-O-quinone [cytosol] + GSH [cytosol]
   Genes: GSTA4

272. (No15)
   pmet_HMR_6811 [cytosol] + 2.8935e-08 prot_Q16772 [extracellular] => dopamine-O-quinone [cytosol] + GSH [cytosol]
   Genes: GSTA3

273. (No16)
   pmet_HMR_6811 [cytosol] + 2.8935e-08 prot_Q7RTV2 [extracellular] => dopamine-O-quinone [cytosol] + GSH [cytosol]
   Genes: GSTA5

274. (No17)
   pmet_HMR_6811 [cytosol] + 2.8935e-08 prot_Q9Y2Q3 [extracellular] => dopamine-O-quinone [cytosol] + GSH [cytosol]
   Genes: GSTK1

275. (No18)
   pmet_HMR_6811 [cytosol] + 2.8935e-08 prot_P28161 [extracellular] => dopamine-O-quinone [cytosol] + GSH [cytosol]
   Genes: GSTM2

276. (No19)
   pmet_HMR_6811 [cytosol] + 2.8935e-08 prot_P08263 [extracellular] => dopamine-O-quinone [cytosol] + GSH [cytosol]
   Genes: GSTA1

277. (No20)
   pmet_HMR_6811 [cytosol] + 2.8935e-08 prot_P09210 [extracellular] => dopamine-O-quinone [cytosol] + GSH [cytosol]
   Genes: GSTA2

278. (reversible) (No2)
   2.0276e-07 prot_Q9H4Y5 [extracellular] + pmet_HMR_6811_REV [cytosol] => 5-S-glutathionyl-dopamine [cytosol]
   Genes: GSTO2

279. (reversible) (No3)
   2.0276e-07 prot_P09211 [extracellular] + pmet_HMR_6811_REV [cytosol] => 5-S-glutathionyl-dopamine [cytosol]
   Genes: GSTP1

280. (reversible) (No4)
   2.0276e-07 prot_Q99735 [extracellular] + pmet_HMR_6811_REV [cytosol] => 5-S-glutathionyl-dopamine [cytosol]
   Genes: MGST2

281. (reversible) (No5)
   2.0276e-07 prot_O43708 [extracellular] + pmet_HMR_6811_REV [cytosol] => 5-S-glutathionyl-dopamine [cytosol]
   Genes: GSTZ1

282. (reversible) (No6)
   2.0276e-07 prot_P0CG30 [extracellular] + pmet_HMR_6811_REV [cytosol] => 5-S-glutathionyl-dopamine [cytosol]
   Genes: GSTT2B

283. (reversible) (No7)
   2.0276e-07 prot_P09488 [extracellular] + pmet_HMR_6811_REV [cytosol] => 5-S-glutathionyl-dopamine [cytosol]
   Genes: GSTM1

284. (reversible) (No8)
   2.0276e-07 prot_P46439 [extracellular] + pmet_HMR_6811_REV [cytosol] => 5-S-glutathionyl-dopamine [cytosol]
   Genes: GSTM5

285. (reversible) (No9)
   2.0276e-07 prot_P21266 [extracellular] + pmet_HMR_6811_REV [cytosol] => 5-S-glutathionyl-dopamine [cytosol]
   Genes: GSTM3

286. (reversible) (No10)
   2.0276e-07 prot_O14880 [extracellular] + pmet_HMR_6811_REV [cytosol] => 5-S-glutathionyl-dopamine [cytosol]
   Genes: MGST3

287. (reversible) (No11)
   2.0276e-07 prot_P78417 [extracellular] + pmet_HMR_6811_REV [cytosol] => 5-S-glutathionyl-dopamine [cytosol]
   Genes: GSTO1

288. (reversible) (No12)
   2.0276e-07 prot_O60760 [extracellular] + pmet_HMR_6811_REV [cytosol] => 5-S-glutathionyl-dopamine [cytosol]
   Genes: HPGDS

289. (reversible) (No13)
   2.0276e-07 prot_Q03013 [extracellular] + pmet_HMR_6811_REV [cytosol] => 5-S-glutathionyl-dopamine [cytosol]
   Genes: GSTM4

290. (reversible) (No14)
   2.0276e-07 prot_O15217 [extracellular] + pmet_HMR_6811_REV [cytosol] => 5-S-glutathionyl-dopamine [cytosol]
   Genes: GSTA4

291. (reversible) (No15)
   2.0276e-07 prot_Q16772 [extracellular] + pmet_HMR_6811_REV [cytosol] => 5-S-glutathionyl-dopamine [cytosol]
   Genes: GSTA3

292. (reversible) (No16)
   2.0276e-07 prot_Q7RTV2 [extracellular] + pmet_HMR_6811_REV [cytosol] => 5-S-glutathionyl-dopamine [cytosol]
   Genes: GSTA5

293. (reversible) (No17)
   2.0276e-07 prot_Q9Y2Q3 [extracellular] + pmet_HMR_6811_REV [cytosol] => 5-S-glutathionyl-dopamine [cytosol]
   Genes: GSTK1

294. (reversible) (No18)
   2.0276e-07 prot_P28161 [extracellular] + pmet_HMR_6811_REV [cytosol] => 5-S-glutathionyl-dopamine [cytosol]
   Genes: GSTM2

295. (reversible) (No19)
   2.0276e-07 prot_P08263 [extracellular] + pmet_HMR_6811_REV [cytosol] => 5-S-glutathionyl-dopamine [cytosol]
   Genes: GSTA1

296. (reversible) (No20)
   2.0276e-07 prot_P09210 [extracellular] + pmet_HMR_6811_REV [cytosol] => 5-S-glutathionyl-dopamine [cytosol]
   Genes: GSTA2

297. (No2)
   4.5314e-05 prot_P11678 [extracellular] + pmet_HMR_6808 [cytosol] => dopamine-O-quinone [cytosol] + 2 H2O [cytosol]
   Genes: EPX

298. (No3)
   4.5314e-05 prot_Q92626 [extracellular] + pmet_HMR_6808 [cytosol] => dopamine-O-quinone [cytosol] + 2 H2O [cytosol]
   Genes: PXDN

299. (No4)
   4.5314e-05 prot_A1KZ92 [extracellular] + pmet_HMR_6808 [cytosol] => dopamine-O-quinone [cytosol] + 2 H2O [cytosol]
   Genes: PXDNL

300. (No5)
   4.5314e-05 prot_P22079 [extracellular] + pmet_HMR_6808 [cytosol] => dopamine-O-quinone [cytosol] + 2 H2O [cytosol]
   Genes: LPO

301. (No1)
   salsolinol-1-carboxylate [cytosol] + 0.00011201 prot_P20711 [extracellular] => 1,2-dehydrosalsolinol [cytosol] + CO2 [cytosol] + 2 H+ [cytosol]
   Genes: DDC

302. (arm)
   salsolinol + SAM => pmet_HMR_6736  (cytosol)
   Genes: COMT or LRRC51

303. (No1)
   0.00028058 prot_P21964 [extracellular] + pmet_HMR_6736 [cytosol] => H+ [cytosol] + N-methylsalsolinol [cytosol] + SAH [cytosol]
   Genes: COMT

304. (No2)
   0.00028058 prot_Q8WZ04 [extracellular] + pmet_HMR_6736 [cytosol] => H+ [cytosol] + N-methylsalsolinol [cytosol] + SAH [cytosol]
   Genes: LRRC51

305. (No1)
   2 H+ [cytosol] + O2 [cytosol] + tyrosine [cytosol] + 9.6106e-06 prot_P14679 [extracellular] => H2O [cytosol] + L-dopa [cytosol]
   Genes: TYR

306. (No1)
   H2O [cytosol] + O2 [cytosol] + tyrosine [cytosol] + 1.0684e-05 prot_Q96RQ9 [extracellular] => 4-hydroxyphenylpyruvate [cytosol] + H+ [cytosol] + H2O2 [cytosol] + NH3 [cytosol]
   Genes: IL4I1

307. (No1)
   H+ [cytosol] + tyrosine [cytosol] + 0.00011201 prot_P20711 [extracellular] => CO2 [cytosol] + tyramine [cytosol]
   Genes: DDC

308. (arm)
   SAM + tyramine => pmet_HMR_6788  (cytosol)
   Genes: COMT or LRRC51 or INMT

309. (No1)
   0.00028058 prot_P21964 [extracellular] + pmet_HMR_6788 [cytosol] => H+ [cytosol] + N-methyltyramine [cytosol] + SAH [cytosol]
   Genes: COMT

310. HMR_6802, EC 2.1.1.-
   N-methyltyramine + SAM => H+ + hordenine + SAH  (cytosol)

311. (No1)
   hordenine [cytosol] + O2 [cytosol] + 9.6106e-06 prot_P14679 [extracellular] => H2O [cytosol] + N,N-dimethyldopaminequinone [cytosol]
   Genes: TYR

312. (No2)
   0.00028058 prot_Q8WZ04 [extracellular] + pmet_HMR_6788 [cytosol] => H+ [cytosol] + N-methyltyramine [cytosol] + SAH [cytosol]
   Genes: LRRC51

313. (No3)
   pmet_HMR_6788 [cytosol] + 7.5689e-05 prot_O95050 [extracellular] => H+ [cytosol] + N-methyltyramine [cytosol] + SAH [cytosol]
   Genes: INMT

314. (arm)
   H2O + O2 + tyramine => pmet_HMR_6789  (cytosol)
   Genes: AOC1 or MAOB or AOC3 or AOC2 or MAOA

315. (No1)
   6.9444e-05 prot_P19801 [extracellular] + pmet_HMR_6789 [cytosol] => 4-hydroxyphenylacetaldehyde [cytosol] + H+ [cytosol] + H2O2 [cytosol] + NH3 [cytosol]
   Genes: AOC1

316. (arm)
   4-hydroxyphenylacetaldehyde + H2O + NAD+ => pmet_HMR_6790  (cytosol)
   Genes: ALDH3B1 or ALDH3A1 or ALDH3B2 or ALDH1A3

317. (No1)
   6.132e-06 prot_P43353 [extracellular] + pmet_HMR_6790 [cytosol] => 4-hydroxyphenylacetate [cytosol] + 2 H+ [cytosol] + NADH [cytosol]
   Genes: ALDH3B1

318. (No2)
   6.132e-06 prot_P30838 [extracellular] + pmet_HMR_6790 [cytosol] => 4-hydroxyphenylacetate [cytosol] + 2 H+ [cytosol] + NADH [cytosol]
   Genes: ALDH3A1

319. (No3)
   6.132e-06 prot_P48448 [extracellular] + pmet_HMR_6790 [cytosol] => 4-hydroxyphenylacetate [cytosol] + 2 H+ [cytosol] + NADH [cytosol]
   Genes: ALDH3B2

320. (No4)
   6.132e-06 prot_P47895 [extracellular] + pmet_HMR_6790 [cytosol] => 4-hydroxyphenylacetate [cytosol] + 2 H+ [cytosol] + NADH [cytosol]
   Genes: ALDH1A3

321. (arm)
   4-hydroxyphenylacetaldehyde + H2O + NADP+ => pmet_HMR_6791  (cytosol)
   Genes: ALDH3B1 or ALDH3A1 or ALDH3B2 or ALDH1A3

322. (No1)
   7.1592e-06 prot_P43353 [extracellular] + pmet_HMR_6791 [cytosol] => 4-hydroxyphenylacetate [cytosol] + 2 H+ [cytosol] + NADPH [cytosol]
   Genes: ALDH3B1

323. (No2)
   7.1592e-06 prot_P30838 [extracellular] + pmet_HMR_6791 [cytosol] => 4-hydroxyphenylacetate [cytosol] + 2 H+ [cytosol] + NADPH [cytosol]
   Genes: ALDH3A1

324. (No3)
   7.1592e-06 prot_P48448 [extracellular] + pmet_HMR_6791 [cytosol] => 4-hydroxyphenylacetate [cytosol] + 2 H+ [cytosol] + NADPH [cytosol]
   Genes: ALDH3B2

325. (No4)
   7.1592e-06 prot_P47895 [extracellular] + pmet_HMR_6791 [cytosol] => 4-hydroxyphenylacetate [cytosol] + 2 H+ [cytosol] + NADPH [cytosol]
   Genes: ALDH1A3

326. (No2)
   5.2411e-05 prot_P27338 [extracellular] + pmet_HMR_6789 [cytosol] => 4-hydroxyphenylacetaldehyde [cytosol] + H+ [cytosol] + H2O2 [cytosol] + NH3 [cytosol]
   Genes: MAOB

327. (No3)
   2.5253e-06 prot_Q16853 [extracellular] + pmet_HMR_6789 [cytosol] => 4-hydroxyphenylacetaldehyde [cytosol] + H+ [cytosol] + H2O2 [cytosol] + NH3 [cytosol]
   Genes: AOC3

328. (No4)
   2.5253e-06 prot_O75106 [extracellular] + pmet_HMR_6789 [cytosol] => 4-hydroxyphenylacetaldehyde [cytosol] + H+ [cytosol] + H2O2 [cytosol] + NH3 [cytosol]
   Genes: AOC2

329. (No5)
   5.2411e-05 prot_P21397 [extracellular] + pmet_HMR_6789 [cytosol] => 4-hydroxyphenylacetaldehyde [cytosol] + H+ [cytosol] + H2O2 [cytosol] + NH3 [cytosol]
   Genes: MAOA

330. (No1)
   O2 [cytosol] + tyrosine [cytosol] + 9.6106e-06 prot_P14679 [extracellular] => H2O [cytosol] + L-dopaquinone [cytosol]
   Genes: TYR

331. (arm)
   O2 + phenylalanine => pmet_HMR_7628  (cytosol)
   Genes: PRDX6 or EPX or PXDN or PXDNL or LPO

332. (No1)
   1.3275e-08 prot_P30041 [extracellular] + pmet_HMR_7628 [cytosol] => 2-phenylacetamide [cytosol] + CO2 [cytosol] + H2O [cytosol]
   Genes: PRDX6

333. (No1)
   2-phenylacetamide [cytosol] + H2O [cytosol] + 3.0864e-05 prot_Q6GMR7 [extracellular] => H+ [cytosol] + NH3 [cytosol] + phenylacetate [cytosol]
   Genes: FAAH2

334. HMR_8794
   ATP + CoA + phenylacetate => AMP + phenylacetyl-CoA + PPi  (cytosol)

335. (No1)
   glycine [cytosol] + phenylacetyl-CoA [cytosol] + 8.6806e-05 prot_Q6IB77 [extracellular] => CoA [cytosol] + phenylacetylglycine [cytosol]
   Genes: GLYAT

336. (No2)
   2.0425e-05 prot_P11678 [extracellular] + pmet_HMR_7628 [cytosol] => 2-phenylacetamide [cytosol] + CO2 [cytosol] + H2O [cytosol]
   Genes: EPX

337. (No3)
   2.0425e-05 prot_Q92626 [extracellular] + pmet_HMR_7628 [cytosol] => 2-phenylacetamide [cytosol] + CO2 [cytosol] + H2O [cytosol]
   Genes: PXDN

338. (No4)
   2.0425e-05 prot_A1KZ92 [extracellular] + pmet_HMR_7628 [cytosol] => 2-phenylacetamide [cytosol] + CO2 [cytosol] + H2O [cytosol]
   Genes: PXDNL

339. (No5)
   2.0425e-05 prot_P22079 [extracellular] + pmet_HMR_7628 [cytosol] => 2-phenylacetamide [cytosol] + CO2 [cytosol] + H2O [cytosol]
   Genes: LPO

340. (No1)
   O2 [cytosol] + phenylalanine [cytosol] + tetrahydrobiopterin [cytosol] + 4.2215e-05 prot_P00439 [extracellular] => 4alpha-hydroxytetrahydrobiopterin [cytosol] + tyrosine [cytosol]
   Genes: PAH

341. (reversible) (No2)
   2.5253e-06 prot_P00505 [extracellular] + pmet_HMR_6725_REV [cytosol] => AKG [cytosol] + phenylalanine [cytosol]
   Genes: GOT2

342. (reversible) (No3)
   0.00010443 prot_P17735 [extracellular] + pmet_HMR_6725_REV [cytosol] => AKG [cytosol] + phenylalanine [cytosol]
   Genes: TAT

343. (No2)
   2.2474e-07 prot_Q6YP21 [extracellular] + pmet_HMR_4246 [cytosol] => glutamate [cytosol] + H2O [cytosol] + xanthurenate [cytosol]
   Genes: KYAT3

344. (No3)
   6.3131e-07 prot_Q16773 [extracellular] + pmet_HMR_4246 [cytosol] => glutamate [cytosol] + H2O [cytosol] + xanthurenate [cytosol]
   Genes: KYAT1

345. (reversible) (No2)
   2.2474e-07 prot_Q6YP21 [extracellular] + pmet_HMR_4246_REV [cytosol] => 3-hydroxy-L-kynurenine [cytosol] + AKG [cytosol]
   Genes: KYAT3

346. (reversible) (No3)
   6.3131e-07 prot_Q16773 [extracellular] + pmet_HMR_4246_REV [cytosol] => 3-hydroxy-L-kynurenine [cytosol] + AKG [cytosol]
   Genes: KYAT1

347. (No2)
   2.2474e-07 prot_Q6YP21 [extracellular] + pmet_HMR_4244 [cytosol] => 4-(2-amino-3-hydroxyphenyl)-2,4-dioxobutanoate [cytosol] + glutamate [cytosol]
   Genes: KYAT3

348. (No3)
   6.3131e-07 prot_Q16773 [extracellular] + pmet_HMR_4244 [cytosol] => 4-(2-amino-3-hydroxyphenyl)-2,4-dioxobutanoate [cytosol] + glutamate [cytosol]
   Genes: KYAT1

349. (No2)
   2.2474e-07 prot_Q6YP21 [extracellular] + pmet_HMR_4222 [cytosol] => AKG [cytosol] + kynurenine [cytosol]
   Genes: KYAT3

350. (No3)
   6.3131e-07 prot_Q16773 [extracellular] + pmet_HMR_4222 [cytosol] => AKG [cytosol] + kynurenine [cytosol]
   Genes: KYAT1

351. (reversible) (No2)
   6.3131e-07 prot_Q6YP21 [extracellular] + pmet_HMR_4222_REV [cytosol] => 4-hydroxy-2-quinolinecarboxylic acid [cytosol] + glutamate [cytosol] + H2O [cytosol]
   Genes: KYAT3

352. (reversible) (No3)
   6.3131e-07 prot_Q16773 [extracellular] + pmet_HMR_4222_REV [cytosol] => 4-hydroxy-2-quinolinecarboxylic acid [cytosol] + glutamate [cytosol] + H2O [cytosol]
   Genes: KYAT1

353. (No1)
   H2O [cytosol] + L-formylkynurenine [cytosol] + 7.9365e-05 prot_Q16719 [extracellular] => alanine [cytosol] + formylanthranilate [cytosol] + H+ [cytosol]
   Genes: KYNU

354. (No1)
   formylanthranilate [cytosol] + H2O [cytosol] + 1.0522e-05 prot_Q63HM1 [extracellular] => anthranilate [cytosol] + formate [cytosol] + H+ [cytosol]
   Genes: AFMID

355. (No2)
   pmet_HMR_4214 [cytosol] + 7.8468e-06 prot_P48775 [extracellular] => L-formylkynurenine [cytosol]
   Genes: TDO2

356. (No3)
   2.1204e-05 prot_Q6ZQW0 [extracellular] + pmet_HMR_4214 [cytosol] => L-formylkynurenine [cytosol]
   Genes: IDO2

357. (No1)
   2-amino-3-carboxymuconate semialdehyde [cytosol] + H+ [cytosol] + 0.00027778 prot_Q8TDX5 [extracellular] => 2-aminomuconate semialdehyde [cytosol] + CO2 [cytosol]
   Genes: ACMSD

358. (No1)
   glutaryl-CoA [mitochondria] + H+ [mitochondria] + ubiquinone [mitochondria] + 2.1044e-05 prot_Q92947 [extracellular] => CO2 [mitochondria] + crotonyl-CoA [mitochondria] + ubiquinol [mitochondria]
   Genes: GCDH

359. (No1)
   FAD [mitochondria] + glutaryl-CoA [mitochondria] + H+ [mitochondria] + 2.1044e-05 prot_Q92947 [extracellular] => CO2 [mitochondria] + crotonyl-CoA [mitochondria] + FADH2 [mitochondria]
   Genes: GCDH

360. (No1)
   H+ [cytosol] + tryptophan [cytosol] + 0.00011201 prot_P20711 [extracellular] => CO2 [cytosol] + tryptamine [cytosol]
   Genes: DDC

361. (arm)
   H2O + O2 + tryptamine => pmet_HMR_6713  (cytosol)
   Genes: AOC1 or MAOB or MAOA

362. (No1)
   6.9444e-05 prot_P19801 [extracellular] + pmet_HMR_6713 [cytosol] => H+ [cytosol] + H2O2 [cytosol] + indole-3-acetaldehyde [cytosol] + NH3 [cytosol]
   Genes: AOC1

363. (arm)
   H2O + indole-3-acetaldehyde + NAD+ => pmet_HMR_6714  (cytosol)
   Genes: ALDH3A2 or ALDH2 or ALDH1B1 or ALDH9A1 or ALDH7A1

364. (No1)
   2.4582e-05 prot_P51648 [extracellular] + pmet_HMR_6714 [cytosol] => 2 H+ [cytosol] + indoleacetate [cytosol] + NADH [cytosol]
   Genes: ALDH3A2

365. (arm)
   indoleacetate + SAM => pmet_HMR_6715  (cytosol)
   Genes: COMT or LRRC51

366. (No1)
   pmet_HMR_6715 [cytosol] + 0.00028058 prot_P21964 [extracellular] => methyl-indole-3-acetate [cytosol] + SAH [cytosol]
   Genes: COMT

367. (No2)
   pmet_HMR_6715 [cytosol] + 0.00028058 prot_Q8WZ04 [extracellular] => methyl-indole-3-acetate [cytosol] + SAH [cytosol]
   Genes: LRRC51

368. (No2)
   2.4582e-05 prot_P05091 [extracellular] + pmet_HMR_6714 [cytosol] => 2 H+ [cytosol] + indoleacetate [cytosol] + NADH [cytosol]
   Genes: ALDH2

369. (No3)
   2.4582e-05 prot_P30837 [extracellular] + pmet_HMR_6714 [cytosol] => 2 H+ [cytosol] + indoleacetate [cytosol] + NADH [cytosol]
   Genes: ALDH1B1

370. (No4)
   2.4582e-05 prot_P49189 [extracellular] + pmet_HMR_6714 [cytosol] => 2 H+ [cytosol] + indoleacetate [cytosol] + NADH [cytosol]
   Genes: ALDH9A1

371. (No5)
   2.4582e-05 prot_P49419 [extracellular] + pmet_HMR_6714 [cytosol] => 2 H+ [cytosol] + indoleacetate [cytosol] + NADH [cytosol]
   Genes: ALDH7A1

372. (No2)
   7.9365e-05 prot_P27338 [extracellular] + pmet_HMR_6713 [cytosol] => H+ [cytosol] + H2O2 [cytosol] + indole-3-acetaldehyde [cytosol] + NH3 [cytosol]
   Genes: MAOB

373. (No3)
   7.9365e-05 prot_P21397 [extracellular] + pmet_HMR_6713 [cytosol] => H+ [cytosol] + H2O2 [cytosol] + indole-3-acetaldehyde [cytosol] + NH3 [cytosol]
   Genes: MAOA

374. (arm)
   5-hydroxy-L-tryptophan + O2 => pmet_HMR_6716  (cytosol)
   Genes: IDO1 or IDO2

375. (No1)
   9.5785e-05 prot_P14902 [extracellular] + pmet_HMR_6716 [cytosol] => 5-hydroxy-N-formylkynurenine [cytosol]
   Genes: IDO1

376. (No1)
   5-hydroxy-N-formylkynurenine [cytosol] + H2O [cytosol] + 1.0522e-05 prot_Q63HM1 [extracellular] => 5-hydroxykynurenine [cytosol] + formate [cytosol] + H+ [cytosol]
   Genes: AFMID

377. (No1)
   5-hydroxykynurenine [cytosol] + H+ [cytosol] + 0.00011201 prot_P20711 [extracellular] => 5-hydroxykynurenamine [cytosol] + CO2 [cytosol]
   Genes: DDC

378. (arm)
   5-hydroxykynurenamine + O2 => pmet_HMR_6719  (cytosol)
   Genes: MAOB or MAOA

379. (No1)
   5.144e-05 prot_P27338 [extracellular] + pmet_HMR_6719 [cytosol] => 4,6-dihydroxyquinoline [cytosol] + H+ [cytosol] + H2O2 [cytosol] + NH3 [cytosol]
   Genes: MAOB

380. (No2)
   5.144e-05 prot_P21397 [extracellular] + pmet_HMR_6719 [cytosol] => 4,6-dihydroxyquinoline [cytosol] + H+ [cytosol] + H2O2 [cytosol] + NH3 [cytosol]
   Genes: MAOA

381. (No2)
   2.1204e-05 prot_Q6ZQW0 [extracellular] + pmet_HMR_6716 [cytosol] => 5-hydroxy-N-formylkynurenine [cytosol]
   Genes: IDO2

382. (No1)
   L-dopachrome [cytosol] + 5.6805e-08 prot_P40126 [extracellular] => 5,6-dihydroxyindole-2-carboxylate [cytosol]
   Genes: DCT

383. (arm)
   5,6-dihydroxyindole-2-carboxylate + O2 => pmet_HMR_6889  (cytosol)
   Genes: TYR or TYRP1

384. (No1)
   9.6106e-06 prot_P14679 [extracellular] + pmet_HMR_6889 [cytosol] => 5,6-indolequinone-2-carboxylate [cytosol] + H2O2 [cytosol]
   Genes: TYR

385. (No2)
   pmet_HMR_6889 [cytosol] + 9.6106e-06 prot_P17643 [extracellular] => 5,6-indolequinone-2-carboxylate [cytosol] + H2O2 [cytosol]
   Genes: TYRP1

386. (arm)
   3,5,3,5-tetraiodo-L-thyronine-beta-D-glucuronoside + H+ + UDP => pmet_HMR_6800  (cytosol)
   Genes: UGT2B10 or UGT2A3 or UGT2B28 or UGT3A1 or UGT2B4 or UGT1A6 or UGT3A2 or UGT2B7 or UGT2A1 or UGT2B15 or UGT2B17 or UGT2B11 or UGT1A5 or UGT1A9 or UGT1A1 or ENSG00000242366 or UGT1A10 or UGT1A3 or UGT1A7 or UGT1A4

387. (No1)
   pmet_HMR_6800 [cytosol] + 1.9399e-07 prot_P36537 [extracellular] => thyroxine [cytosol] + UDP-glucuronate [cytosol]
   Genes: UGT2B10

388. (reversible) (arm)
   thyroxine + UDP-glucuronate => pmet_HMR_6800_REV  (cytosol)
   Genes: UGT2B10 or UGT2A3 or UGT2B28 or UGT3A1 or UGT2B4 or UGT1A6 or UGT3A2 or UGT2B7 or UGT2A1 or UGT2B15 or UGT2B17 or UGT2B11 or UGT1A5 or UGT1A9 or UGT1A1 or ENSG00000242366 or UGT1A10 or UGT1A3 or UGT1A7 or UGT1A4

389. (reversible) (No1)
   1.9399e-07 prot_P36537 [extracellular] + pmet_HMR_6800_REV [cytosol] => 3,5,3,5-tetraiodo-L-thyronine-beta-D-glucuronoside [cytosol] + H+ [cytosol] + UDP [cytosol]
   Genes: UGT2B10

390. (reversible) (No2)
   1.9399e-07 prot_Q6UWM9 [extracellular] + pmet_HMR_6800_REV [cytosol] => 3,5,3,5-tetraiodo-L-thyronine-beta-D-glucuronoside [cytosol] + H+ [cytosol] + UDP [cytosol]
   Genes: UGT2A3

391. (reversible) (No3)
   1.9399e-07 prot_Q9BY64 [extracellular] + pmet_HMR_6800_REV [cytosol] => 3,5,3,5-tetraiodo-L-thyronine-beta-D-glucuronoside [cytosol] + H+ [cytosol] + UDP [cytosol]
   Genes: UGT2B28

392. (reversible) (No4)
   1.9399e-07 prot_Q6NUS8 [extracellular] + pmet_HMR_6800_REV [cytosol] => 3,5,3,5-tetraiodo-L-thyronine-beta-D-glucuronoside [cytosol] + H+ [cytosol] + UDP [cytosol]
   Genes: UGT3A1

393. (reversible) (No5)
   1.9399e-07 prot_P06133 [extracellular] + pmet_HMR_6800_REV [cytosol] => 3,5,3,5-tetraiodo-L-thyronine-beta-D-glucuronoside [cytosol] + H+ [cytosol] + UDP [cytosol]
   Genes: UGT2B4

394. (reversible) (No6)
   1.9399e-07 prot_P19224 [extracellular] + pmet_HMR_6800_REV [cytosol] => 3,5,3,5-tetraiodo-L-thyronine-beta-D-glucuronoside [cytosol] + H+ [cytosol] + UDP [cytosol]
   Genes: UGT1A6

395. (reversible) (No7)
   1.9399e-07 prot_Q3SY77 [extracellular] + pmet_HMR_6800_REV [cytosol] => 3,5,3,5-tetraiodo-L-thyronine-beta-D-glucuronoside [cytosol] + H+ [cytosol] + UDP [cytosol]
   Genes: UGT3A2

396. (reversible) (No8)
   1.9399e-07 prot_P16662 [extracellular] + pmet_HMR_6800_REV [cytosol] => 3,5,3,5-tetraiodo-L-thyronine-beta-D-glucuronoside [cytosol] + H+ [cytosol] + UDP [cytosol]
   Genes: UGT2B7

397. (reversible) (No9)
   1.9399e-07 prot_Q9Y4X1 [extracellular] + pmet_HMR_6800_REV [cytosol] => 3,5,3,5-tetraiodo-L-thyronine-beta-D-glucuronoside [cytosol] + H+ [cytosol] + UDP [cytosol]
   Genes: UGT2A1

398. (reversible) (No10)
   1.9399e-07 prot_P54855 [extracellular] + pmet_HMR_6800_REV [cytosol] => 3,5,3,5-tetraiodo-L-thyronine-beta-D-glucuronoside [cytosol] + H+ [cytosol] + UDP [cytosol]
   Genes: UGT2B15

399. (reversible) (No11)
   1.9399e-07 prot_O75795 [extracellular] + pmet_HMR_6800_REV [cytosol] => 3,5,3,5-tetraiodo-L-thyronine-beta-D-glucuronoside [cytosol] + H+ [cytosol] + UDP [cytosol]
   Genes: UGT2B17

400. (reversible) (No12)
   1.9399e-07 prot_O75310 [extracellular] + pmet_HMR_6800_REV [cytosol] => 3,5,3,5-tetraiodo-L-thyronine-beta-D-glucuronoside [cytosol] + H+ [cytosol] + UDP [cytosol]
   Genes: UGT2B11

401. (reversible) (No13)
   1.9399e-07 prot_P35504 [extracellular] + pmet_HMR_6800_REV [cytosol] => 3,5,3,5-tetraiodo-L-thyronine-beta-D-glucuronoside [cytosol] + H+ [cytosol] + UDP [cytosol]
   Genes: UGT1A5

402. (reversible) (No14)
   1.9399e-07 prot_O60656 [extracellular] + pmet_HMR_6800_REV [cytosol] => 3,5,3,5-tetraiodo-L-thyronine-beta-D-glucuronoside [cytosol] + H+ [cytosol] + UDP [cytosol]
   Genes: UGT1A9

403. (reversible) (No15)
   1.9399e-07 prot_P22309 [extracellular] + pmet_HMR_6800_REV [cytosol] => 3,5,3,5-tetraiodo-L-thyronine-beta-D-glucuronoside [cytosol] + H+ [cytosol] + UDP [cytosol]
   Genes: UGT1A1

404. (reversible) (No16)
   1.9399e-07 prot_Q9HAW9 [extracellular] + pmet_HMR_6800_REV [cytosol] => 3,5,3,5-tetraiodo-L-thyronine-beta-D-glucuronoside [cytosol] + H+ [cytosol] + UDP [cytosol]
   Genes: ENSG00000242366

405. (reversible) (No17)
   1.9399e-07 prot_Q9HAW8 [extracellular] + pmet_HMR_6800_REV [cytosol] => 3,5,3,5-tetraiodo-L-thyronine-beta-D-glucuronoside [cytosol] + H+ [cytosol] + UDP [cytosol]
   Genes: UGT1A10

406. (reversible) (No18)
   1.9399e-07 prot_P35503 [extracellular] + pmet_HMR_6800_REV [cytosol] => 3,5,3,5-tetraiodo-L-thyronine-beta-D-glucuronoside [cytosol] + H+ [cytosol] + UDP [cytosol]
   Genes: UGT1A3

407. (reversible) (No19)
   1.9399e-07 prot_Q9HAW7 [extracellular] + pmet_HMR_6800_REV [cytosol] => 3,5,3,5-tetraiodo-L-thyronine-beta-D-glucuronoside [cytosol] + H+ [cytosol] + UDP [cytosol]
   Genes: UGT1A7

408. (reversible) (No20)
   1.9399e-07 prot_P22310 [extracellular] + pmet_HMR_6800_REV [cytosol] => 3,5,3,5-tetraiodo-L-thyronine-beta-D-glucuronoside [cytosol] + H+ [cytosol] + UDP [cytosol]
   Genes: UGT1A4

409. (reversible) (arm)
   NADPH + thyroxine => pmet_HMR_6854_REV  (cytosol)
   Genes: DIO2 or DIO1

410. (reversible) (No1)
   2.6882 prot_Q92813 [extracellular] + pmet_HMR_6854_REV [cytosol] => iodide [cytosol] + NADP+ [cytosol] + triiodothyronine [cytosol]
   Genes: DIO2

411. (arm)
   3,3-diiodo-L-thyronine + iodide + NADP+ => pmet_HMR_6826  (cytosol)
   Genes: DIO3 or DIO2 or DIO1

412. (No1)
   pmet_HMR_6826 [cytosol] + 427.35 prot_P55073 [extracellular] => NADPH [cytosol] + triiodothyronine [cytosol]
   Genes: DIO3

413. (arm)
   iodide + NADP+ + triiodothyronine => pmet_HMR_6854  (cytosol)
   Genes: DIO2 or DIO1

414. (No1)
   2.6882 prot_Q92813 [extracellular] + pmet_HMR_6854 [cytosol] => NADPH [cytosol] + thyroxine [cytosol]
   Genes: DIO2

415. (No2)
   2.6882 prot_P49895 [extracellular] + pmet_HMR_6854 [cytosol] => NADPH [cytosol] + thyroxine [cytosol]
   Genes: DIO1

416. (reversible) (arm)
   NADPH + triiodothyronine => pmet_HMR_6826_REV  (cytosol)
   Genes: DIO3 or DIO2 or DIO1

417. (reversible) (No1)
   427.35 prot_P55073 [extracellular] + pmet_HMR_6826_REV [cytosol] => 3,3-diiodo-L-thyronine [cytosol] + iodide [cytosol] + NADP+ [cytosol]
   Genes: DIO3

418. (arm)
   3,3-diiodo-L-thyronine + PAPS => pmet_HMR_6829  (cytosol)
   Genes: NDST1 or UST or CHST10 or CHST8 or SULT4A1 or CHST5 or HS6ST1 or NDST4 or CHST4 or CHST7 or HS2ST1 or CHST9 or GAL3ST2 or NDST3 or NDST2 or HS6ST2 or SULT1B1 or CHST2 or GAL3ST3 or CHST6 or HS6ST3 or GAL3ST4 or SULT1C4 or SULT1C2

419. (No1)
   pmet_HMR_6829 [cytosol] + 8.8113e-05 prot_P52848 [extracellular] => 3,3-diiodo-L-thyronine-4-O-sulfate [cytosol] + PAP [cytosol]
   Genes: NDST1

420. (No1)
   3,3-diiodo-L-thyronine-4-O-sulfate [cytosol] + H2O [cytosol] + 4.2867e-05 prot_P08842 [extracellular] => 3,3-diiodo-L-thyronine [cytosol] + H+ [cytosol] + sulfate [cytosol]
   Genes: STS

421. (arm)
   3,3-diiodo-L-thyronine + iodide + NADP+ => pmet_HMR_6834  (cytosol)
   Genes: DIO2 or DIO1

422. (No1)
   2.6882 prot_Q92813 [extracellular] + pmet_HMR_6834 [cytosol] => NADPH [cytosol] + reverse triiodthyronine [cytosol]
   Genes: DIO2

423. (arm)
   PAPS + reverse triiodthyronine => pmet_HMR_6838  (cytosol)
   Genes: SULT1B1 or SULT1C2

424. (No1)
   0.00053419 prot_O43704 [extracellular] + pmet_HMR_6838 [cytosol] => 3,5,3-triiodothyronine-4-sulfate [cytosol] + PAP [cytosol]
   Genes: SULT1B1

425. (No1)
   3,5,3-triiodothyronine-4-sulfate [cytosol] + H2O [cytosol] + 4.2867e-05 prot_P08842 [extracellular] => H+ [cytosol] + reverse triiodthyronine [cytosol] + sulfate [cytosol]
   Genes: STS

426. (reversible) (arm)
   NADPH + reverse triiodthyronine => pmet_HMR_6834_REV  (cytosol)
   Genes: DIO2 or DIO1

427. (reversible) (No1)
   2.6882 prot_Q92813 [extracellular] + pmet_HMR_6834_REV [cytosol] => 3,3-diiodo-L-thyronine [cytosol] + iodide [cytosol] + NADP+ [cytosol]
   Genes: DIO2

428. (reversible) (No2)
   2.6882 prot_P49895 [extracellular] + pmet_HMR_6834_REV [cytosol] => 3,3-diiodo-L-thyronine [cytosol] + iodide [cytosol] + NADP+ [cytosol]
   Genes: DIO1

Subsystem: Phenylalanine, tyrosine and tryptophan biosynthesis